AGORA2 Streptococcus agalactiae GB00904: Transport, extracellular (part 1 of 3)
Organism: Streptococcus agalactiae GB00904
470 reactions and 127 genes.

- 1-hydroxy S-ibuprofen-glucuronide [extracellular space] + H+ [extracellular space] => 1-hydroxy S-ibuprofen-glucuronide [cytosol] + H+ [cytosol]. Glucuronate transport in via proton symport (in),1-hydroxy S-ibuprofen-glucuronide, no gene assigned.
- 1-hydroxy S-ibuprofen [cytosol] => 1-hydroxy S-ibuprofen [extracellular space]. beta-glucuronidase reaction product export,1-hydroxy S-ibuprofen, no gene assigned.
- 1-OH-midazolam-glucuronide [extracellular space] + H+ [extracellular space] => 1-OH-midazolam-glucuronide [cytosol] + H+ [cytosol]. Glucuronate transport in via proton symport 1-OH-midazolam-glucuronide, no gene assigned.
- 1-OH-midazolam [cytosol] => 1-OH-midazolam [extracellular space]. beta-glucuronidase reaction product export 1-OH-midazolam, no gene assigned.
- 2-hydroxy-atorvastatin-acyl-glucuronide [extracellular space] + H+ [extracellular space] => 2-hydroxy-atorvastatin-acyl-glucuronide [cytosol] + H+ [cytosol]. Glucuronate transport in via proton symport 2-hydroxy-atorvastatin-acyl-glucuronide, no gene assigned.
- 2-hydroxy-atorvastatin-acid / ortho-hydroxy-atorvastatin acid [cytosol] => 2-hydroxy-atorvastatin-acid / ortho-hydroxy-atorvastatin acid [extracellular space]. beta-glucuronidase reaction product export 2-hydroxy-atorvastatin-acid / ortho-hydroxy-atorvastatin acid, no gene assigned.
- 2-hydroxy-atorvastatin-lactone-glucuronide [extracellular space] + H+ [extracellular space] => 2-hydroxy-atorvastatin-lactone-glucuronide [cytosol] + H+ [cytosol]. Glucuronate transport in via proton symport 2-hydroxy-atorvastatin-lactone-glucuronide, no gene assigned.
- 2-hydroxy-atorvastatin-lactone / ortho-hydroxy-atorvastatin lactone [cytosol] => 2-hydroxy-atorvastatin-lactone / ortho-hydroxy-atorvastatin lactone [extracellular space]. beta-glucuronidase reaction product export 2-hydroxy-atorvastatin-lactone / ortho-hydroxy-atorvastatin lactone, no gene assigned.
- 2-hydroxy S-ibuprofen-glucuronide [extracellular space] + H+ [extracellular space] => 2-hydroxy S-ibuprofen-glucuronide [cytosol] + H+ [cytosol]. Glucuronate transport in via proton symport (in),2-hydroxy S-ibuprofen-glucuronide, no gene assigned.
- 2-hydroxy-S-ibuprofen [cytosol] => 2-hydroxy-S-ibuprofen [extracellular space]. beta-glucuronidase reaction product export,2-hydroxy-S-ibuprofen, no gene assigned.
- 2-Hydroxy Carbamazepine Glucuronide [extracellular space] + H+ [extracellular space] => 2-Hydroxy Carbamazepine Glucuronide [cytosol] + H+ [cytosol]. Glucuronate transport in via proton symport 2-Hydroxy Carbamazepine Glucuronide, no gene assigned.
- 2-Hydroxycarbamazepine [cytosol] => 2-Hydroxycarbamazepine [extracellular space]. beta-glucuronidase reaction product export 2-Hydroxycarbamazepine, no gene assigned.
- 2-Hydroxymetronidazole Glucuronide [extracellular space] + H+ [extracellular space] => 2-Hydroxymetronidazole Glucuronide [cytosol] + H+ [cytosol]. Glucuronate transport in via proton symport 2-Hydroxymetronidazole Glucuronide, no gene assigned.
- 2-Hydroxymetronidazole [cytosol] => 2-Hydroxymetronidazole [extracellular space]. beta-glucuronidase reaction product export 2-Hydroxymetronidazole, no gene assigned.
- 3-hydroxy S-ibuprofen-glucuronide [extracellular space] + H+ [extracellular space] => 3-hydroxy S-ibuprofen-glucuronide [cytosol] + H+ [cytosol]. Glucuronate transport in via proton symport (in),3-hydroxy S-ibuprofen-glucuronide, no gene assigned.
- 3-hydroxy S-ibuprofen [cytosol] => 3-hydroxy S-ibuprofen [extracellular space]. beta-glucuronidase reaction product export,3-hydroxy S-ibuprofen, no gene assigned.
- 3-methoxy-acetaminophen [cytosol] => 3-methoxy-acetaminophen [extracellular space]. beta-glucuronidase reaction product export 3-methoxy-acetaminophen, no gene assigned.
- 3-Hydroxy Carbamazepine Glucuronide [extracellular space] + H+ [extracellular space] => 3-Hydroxy Carbamazepine Glucuronide [cytosol] + H+ [cytosol]. Glucuronate transport in via proton symport 3-Hydroxy Carbamazepine Glucuronide, no gene assigned.
- 3-Hydroxycarbamazepine [cytosol] => 3-Hydroxycarbamazepine [extracellular space]. beta-glucuronidase reaction product export 3-Hydroxycarbamazepine, no gene assigned.
- 3-Hydroxydesloratadine Glucuronide [extracellular space] + H+ [extracellular space] => 3-Hydroxydesloratadine Glucuronide [cytosol] + H+ [cytosol]. Glucuronate transport in via proton symport 3-Hydroxydesloratadine Glucuronide, no gene assigned.
- 3-Hydroxydesloratadine [cytosol] => 3-Hydroxydesloratadine [extracellular space]. beta-glucuronidase reaction product export 3-Hydroxydesloratadine, no gene assigned.
- 3-Hydroxy N-Desethylamiodarone Glucuronide (3-Hydroxy_MDEA_Glc) (M15) [extracellular space] + H+ [extracellular space] => 3-Hydroxy N-Desethylamiodarone Glucuronide (3-Hydroxy_MDEA_Glc) (M15) [cytosol] + H+ [cytosol]. Glucuronate transport in via proton symport 3-Hydroxy N-Desethylamiodarone Glucuronide (3-Hydroxy_MDEA_Glc) (M15), no gene assigned.
- 3-Hydroxy N-Desethylamiodarone (3-Hydroxy_MDEA) (M8) [cytosol] => 3-Hydroxy N-Desethylamiodarone (3-Hydroxy_MDEA) (M8) [extracellular space]. beta-glucuronidase reaction product export 3-Hydroxy N-Desethylamiodarone (3-Hydroxy_MDEA) (M8), no gene assigned.
- 3-Hydroxymorphinan O-Glucuronide [extracellular space] + H+ [extracellular space] => 3-Hydroxymorphinan O-Glucuronide [cytosol] + H+ [cytosol]. Glucuronate transport in via proton symport 3-Hydroxymorphinan O-Glucuronide, no gene assigned.
- 3-Hydroxymorphinan [cytosol] => 3-Hydroxymorphinan [extracellular space]. beta-glucuronidase reaction product export 3-Hydroxymorphinan, no gene assigned.
- 4-Dehydroxytempol 1-O-Glucuronide [extracellular space] + H+ [extracellular space] => 4-Dehydroxytempol 1-O-Glucuronide [cytosol] + H+ [cytosol]. Glucuronate transport in via proton symport 4-Dehydroxytempol 1-O-Glucuronide, no gene assigned.
- 4-Dehydroxytempol [cytosol] => 4-Dehydroxytempol [extracellular space]. beta-glucuronidase reaction product export 4-Dehydroxytempol, no gene assigned.
- 4-OH-midazolam-glucuronide [extracellular space] + H+ [extracellular space] => 4-OH-midazolam-glucuronide [cytosol] + H+ [cytosol]. Glucuronate transport in via proton symport 4-OH-midazolam-glucuronide, no gene assigned.
- 4-OH-midazolam [cytosol] => 4-OH-midazolam [extracellular space]. beta-glucuronidase reaction product export 4-OH-midazolam, no gene assigned.
- 4-Hydroxydiclofenac Glucuronide [extracellular space] + H+ [extracellular space] => 4-Hydroxydiclofenac Glucuronide [cytosol] + H+ [cytosol]. Glucuronate transport in via proton symport 4-Hydroxydiclofenac Glucuronide, no gene assigned.
- 4-Hydroxydiclofenac [cytosol] => 4-Hydroxydiclofenac [extracellular space]. beta-glucuronidase reaction product export 4-Hydroxydiclofenac, no gene assigned.
- 4-Hydroxybenzyl Ketoprofen Glucuronide [extracellular space] + H+ [extracellular space] => 4-Hydroxybenzyl Ketoprofen Glucuronide [cytosol] + H+ [cytosol]. Glucuronate transport in via proton symport 4-Hydroxybenzyl Ketoprofen Glucuronide, no gene assigned.
- 4-Hydroxybenzyl Ketoprofen [cytosol] => 4-Hydroxybenzyl Ketoprofen [extracellular space]. beta-glucuronidase reaction product export 4-Hydroxybenzyl Ketoprofen, no gene assigned.
- 4-Hydroxy Levamisole Glucuronide [extracellular space] + H+ [extracellular space] => 4-Hydroxy Levamisole Glucuronide [cytosol] + H+ [cytosol]. Glucuronate transport in via proton symport 4-Hydroxy Levamisole Glucuronide, no gene assigned.
- 4-Hydroxy Levamisole (M1) [cytosol] => 4-Hydroxy Levamisole (M1) [extracellular space]. beta-glucuronidase reaction product export 4-Hydroxy Levamisole (M1), no gene assigned.
- 4-Hydroxymethamphetamine Glucuronide [extracellular space] + H+ [extracellular space] => 4-Hydroxymethamphetamine Glucuronide [cytosol] + H+ [cytosol]. Glucuronate transport in via proton symport 4-Hydroxymethamphetamine Glucuronide, no gene assigned.
- 4-Hydroxymethamphetamine [cytosol] => 4-Hydroxymethamphetamine [extracellular space]. beta-glucuronidase reaction product export 4-Hydroxymethamphetamine, no gene assigned.
- 4-Hydroxypropranolol Glucuronide [extracellular space] + H+ [extracellular space] => 4-Hydroxypropranolol Glucuronide [cytosol] + H+ [cytosol]. Glucuronate transport in via proton symport 4-Hydroxypropranolol Glucuronide, no gene assigned.
- 4-Hydroxypropanolol [cytosol] => 4-Hydroxypropanolol [extracellular space]. beta-glucuronidase reaction product export 4-Hydroxypropanolol, no gene assigned.
- 4-Hydroxy Triazolam Glucuronide [extracellular space] + H+ [extracellular space] => 4-Hydroxy Triazolam Glucuronide [cytosol] + H+ [cytosol]. Glucuronate transport in via proton symport 4-Hydroxy Triazolam Glucuronide, no gene assigned.
- 4-Hydroxytriazolam [cytosol] => 4-Hydroxytriazolam [extracellular space]. beta-glucuronidase reaction product export 4-Hydroxytriazolam, no gene assigned.
- 4-Hydroxyvoriconazole Glucuronide [extracellular space] + H+ [extracellular space] => 4-Hydroxyvoriconazole Glucuronide [cytosol] + H+ [cytosol]. Glucuronate transport in via proton symport 4-Hydroxyvoriconazole Glucuronide, no gene assigned.
- 4-Hydroxyvoriconazole [cytosol] => 4-Hydroxyvoriconazole [extracellular space]. beta-glucuronidase reaction product export 4-Hydroxyvoriconazole, no gene assigned.
- 5-hydroxy-fluvastatin-glucuronide [extracellular space] + H+ [extracellular space] => 5-hydroxy-fluvastatin-glucuronide [cytosol] + H+ [cytosol]. Glucuronate transport in via proton symport 5-hydroxy-fluvastatin-glucuronide, no gene assigned.
- 5-hydroxy-fluvastatin [cytosol] => 5-hydroxy-fluvastatin [extracellular space]. beta-glucuronidase reaction product export 5-hydroxy-fluvastatin, no gene assigned.
- 5-Hydroxy-Sulfapyridine-O-Glucuronide [extracellular space] + H+ [extracellular space] => 5-Hydroxy-Sulfapyridine-O-Glucuronide [cytosol] + H+ [cytosol]. Glucuronate transport in via proton symport 5-Hydroxy-Sulfapyridine-O-Glucuronide, no gene assigned.
- 5-Hydroxy-Sulfapyridine [cytosol] => 5-Hydroxy-Sulfapyridine [extracellular space]. beta-glucuronidase reaction product export 5-Hydroxy-Sulfapyridine, no gene assigned.
- 6-beta-OH-gliclazide-glucuronide [extracellular space] + H+ [extracellular space] => 6-beta-OH-gliclazide-glucuronide [cytosol] + H+ [cytosol]. Glucuronate transport in via proton symport 6-beta-OH-gliclazide-glucuronide, no gene assigned.
- 6-beta-OH-gliclazide [cytosol] => 6-beta-OH-gliclazide [extracellular space]. beta-glucuronidase reaction product export 6-beta-OH-gliclazide, no gene assigned.
- 6-hydroxy-fluvastatin-glucuronide [extracellular space] + H+ [extracellular space] => 6-hydroxy-fluvastatin-glucuronide [cytosol] + H+ [cytosol]. Glucuronate transport in via proton symport 6-hydroxy-fluvastatin-glucuronide, no gene assigned.
- 6-hydroxy-fluvastatin [cytosol] => 6-hydroxy-fluvastatin [extracellular space]. beta-glucuronidase reaction product export 6-hydroxy-fluvastatin, no gene assigned.
- 7-beta-OH-gliclazide-glucuronide [extracellular space] + H+ [extracellular space] => 7-beta-OH-gliclazide-glucuronide [cytosol] + H+ [cytosol]. Glucuronate transport in via proton symport (in),7-beta-OH-gliclazide-glucuronide, no gene assigned.
- 7-beta-OH-gliclazide [cytosol] => 7-beta-OH-gliclazide [extracellular space]. beta-glucuronidase reaction product export,7-beta-OH-gliclazide, no gene assigned.
- 7-hydroxy-Efavirenz Glucuronide [extracellular space] + H+ [extracellular space] => 7-hydroxy-Efavirenz Glucuronide [cytosol] + H+ [cytosol]. Glucuronate transport in via proton symport 7-hydroxy-Efavirenz Glucuronide, no gene assigned.
- 7-hydroxy-Efavirenz [cytosol] => 7-hydroxy-Efavirenz [extracellular space]. beta-glucuronidase reaction product export 7-hydroxy-Efavirenz, no gene assigned.
- 8,14-Dihydroxyefavirenz Glucuronide [extracellular space] + H+ [extracellular space] => 8,14-Dihydroxyefavirenz Glucuronide [cytosol] + H+ [cytosol]. Glucuronate transport in via proton symport 8 14-Dihydroxyefavirenz Glucuronide, no gene assigned.
- 8,14-Dihydroxyefavirenz [cytosol] => 8,14-Dihydroxyefavirenz [extracellular space]. beta-glucuronidase reaction product export 8 14-Dihydroxyefavirenz, no gene assigned.
- 8-hydroxy-Efavirenz Glucuronide [extracellular space] + H+ [extracellular space] => 8-hydroxy-Efavirenz Glucuronide [cytosol] + H+ [cytosol]. Glucuronate transport in via proton symport 8-hydroxy-Efavirenz Glucuronide, no gene assigned.
- 8-hydroxy-Efavirenz [cytosol] => 8-hydroxy-Efavirenz [extracellular space]. beta-glucuronidase reaction product export 8-hydroxy-Efavirenz, no gene assigned.
- Acetaldehyde [extracellular space] <=> Acetaldehyde [cytosol]. Acetaldehyde Reversible Transport, no gene assigned.
- N-acetyl-D-glucosamine [extracellular space] + H+ [extracellular space] => N-acetyl-D-glucosamine [cytosol] + H+ [cytosol]. N-acetylglucosamine transport via proton symport irreversible, no gene assigned.
- N-acetyl-D-glucosamine [extracellular space] + Phosphoenolpyruvate [cytosol] => N-acetyl-D-glucosamine 6-phosphate(2-) [cytosol] + Pyruvate [cytosol]. N-Acetyl-D-glucosamine transport via PEP:Pyr PTS (EC 2.7.1.69), encoded by SAG0354_RS112000 and unknown genes.
- Acetaminophen glucuronide [extracellular space] + H+ [extracellular space] => Acetaminophen glucuronide [cytosol] + H+ [cytosol]. Glucuronate transport in via proton symport Acetaminophen glucuronide, no gene assigned.
- Acetaminophen Glucuronide [extracellular space] + H+ [extracellular space] => Acetaminophen Glucuronide [cytosol] + H+ [cytosol]. Glucuronate transport in via proton symport Acetaminophen Glucuronide, no gene assigned.
- acetaminophen/ paracetamol [cytosol] => acetaminophen/ paracetamol [extracellular space]. beta-glucuronidase reaction product export Acetaminophen, no gene assigned.
- N-acetylneuraminate [extracellular space] + ATP [cytosol] + H2O [cytosol] => N-acetylneuraminate [cytosol] + ADP [cytosol] + H+ [cytosol] + phosphate [cytosol]. N-acetylneuraminic acid uptake via ABC transporter, no gene assigned.
- (R)-Acetoin [extracellular space] <=> (R)-Acetoin [cytosol]. R acetoin diffusion, no gene assigned.
- Acetyl 4-Aminobenzoylglycine Glucuronide [extracellular space] + H+ [extracellular space] => Acetyl 4-Aminobenzoylglycine Glucuronide [cytosol] + H+ [cytosol]. Glucuronate transport in via proton symport Acetyl 4-Aminobenzoylglycine Glucuronide, no gene assigned.
- Acetyl 4-Aminobenzoylglycine [cytosol] => Acetyl 4-Aminobenzoylglycine [extracellular space]. beta-glucuronidase reaction product export Acetyl 4-Aminobenzoylglycine, no gene assigned.
- Acetate [extracellular space] <=> Acetate [cytosol]. acetate transporter, no gene assigned.
- Adenosylcobalamin [extracellular space] + ATP [cytosol] + H2O [cytosol] => Adenosylcobalamin [cytosol] + ADP [cytosol] + H+ [cytosol] + phosphate [cytosol]. Adenosylcobalamin transport via ABC system, encoded by 1154945.3.1982_58.peg.
- L-alanyl-L-aspartate [extracellular space] + ATP [cytosol] + H2O [cytosol] => ADP [cytosol] + L-alanyl-L-aspartate [cytosol] + H+ [cytosol] + phosphate [cytosol]. L-alanyl-L-aspartate transport via ABC system, encoded by SAG0354_RS114815 or (SAG0354_RS113965 or SAG0354_RS114805) or (SAG0354_RS114810 or SAG0354_RS113960) or (SAG0354_RS117150 or SAG0354_RS114795).
- L-alanyl-L-glutamine [extracellular space] + ATP [cytosol] + H2O [cytosol] => ADP [cytosol] + L-alanyl-L-glutamine [cytosol] + H+ [cytosol] + phosphate [cytosol]. L-alanyl-L-glutamine transport via ABC system, encoded by SAG0354_RS114815 or (SAG0354_RS114805 or SAG0354_RS113965) or (SAG0354_RS113960 or SAG0354_RS114810) or (SAG0354_RS117150 or SAG0354_RS114795).
- L-alanyl-L-glutamate [extracellular space] + ATP [cytosol] + H2O [cytosol] => ADP [cytosol] + L-alanyl-L-glutamate [cytosol] + H+ [cytosol] + phosphate [cytosol]. L-alanyl-L-glutamate transport via ABC system, encoded by SAG0354_RS114815 or (SAG0354_RS113965 or SAG0354_RS114805) or (SAG0354_RS113960 or SAG0354_RS114810) or (SAG0354_RS114795 or SAG0354_RS117150).
- L-alanylglycine [extracellular space] + ATP [cytosol] + H2O [cytosol] => ADP [cytosol] + L-alanylglycine [cytosol] + H+ [cytosol] + phosphate [cytosol]. L-alanylglycine transport via ABC system, encoded by SAG0354_RS114815 or (SAG0354_RS113965 or SAG0354_RS114805) or (SAG0354_RS113960 or SAG0354_RS114810) or (SAG0354_RS114795 or SAG0354_RS117150).
- L-alanyl-L-histidine [extracellular space] + ATP [cytosol] + H2O [cytosol] => ADP [cytosol] + L-alanyl-L-histidine [cytosol] + H+ [cytosol] + phosphate [cytosol]. L-alanyl-L-histidine transport via ABC system, encoded by SAG0354_RS114815 or (SAG0354_RS113965 or SAG0354_RS114805) or (SAG0354_RS113960 or SAG0354_RS114810) or (SAG0354_RS117150 or SAG0354_RS114795).
- L-alanyl-L-leucine [extracellular space] + ATP [cytosol] + H2O [cytosol] => ADP [cytosol] + L-alanyl-L-leucine [cytosol] + H+ [cytosol] + phosphate [cytosol]. L-alanyl-L-leucine transport via ABC system, encoded by SAG0354_RS114815 or (SAG0354_RS113965 or SAG0354_RS114805) or (SAG0354_RS113960 or SAG0354_RS114810) or (SAG0354_RS114795 or SAG0354_RS117150).
- L-alanyl-L-threonine [extracellular space] + ATP [cytosol] + H2O [cytosol] => ADP [cytosol] + L-alanyl-L-threonine [cytosol] + H+ [cytosol] + phosphate [cytosol]. L-alanyl-L-threonine transport via ABC system, encoded by SAG0354_RS114815 or (SAG0354_RS114805 or SAG0354_RS113965) or (SAG0354_RS113960 or SAG0354_RS114810) or (SAG0354_RS117150 or SAG0354_RS114795).
- L-alanine [extracellular space] + H+ [extracellular space] <=> L-alanine [cytosol] + H+ [cytosol]. L-Alanine Reversible Transport via Proton Symport, no gene assigned.
- 4-Hydroxyalprazolam Glucuronide [extracellular space] + H+ [extracellular space] => 4-Hydroxyalprazolam Glucuronide [cytosol] + H+ [cytosol]. Glucuronate transport in via proton symport 4-Hydroxyalprazolam Glucuronide, no gene assigned.
- 4-Hydroxyalprazolam [cytosol] => 4-Hydroxyalprazolam [extracellular space]. beta-glucuronidase reaction product export 4-Hydroxyalprazolam, no gene assigned.
- Alpha-Hydroxyalprazolam Glucuronide [extracellular space] + H+ [extracellular space] => Alpha-Hydroxyalprazolam Glucuronide [cytosol] + H+ [cytosol]. Glucuronate transport in via proton symport Alpha-Hydroxyalprazolam Glucuronide, no gene assigned.
- Alpha-Hydroxyalprazolam [cytosol] => Alpha-Hydroxyalprazolam [extracellular space]. beta-glucuronidase reaction product export Alpha-Hydroxyalprazolam, no gene assigned.
- Desmethylalfentanil Glucuronide (AM14 Glucuronide) [extracellular space] + H+ [extracellular space] => Desmethylalfentanil Glucuronide (AM14 Glucuronide) [cytosol] + H+ [cytosol]. Glucuronate transport in via proton symport Desmethylalfentanil Glucuronide (AM14 Glucuronide), no gene assigned.
- Desmethylalfentanil (AM14) [cytosol] => Desmethylalfentanil (AM14) [extracellular space]. beta-glucuronidase reaction product export Desmethylalfentanil (AM14), no gene assigned.
- AM1c (cyclosporine) [cytosol] => AM1c (cyclosporine) [extracellular space]. beta-glucuronidase reaction product export AM1c (cyclosporine), no gene assigned.
- AM1c-glucuronide (cyclosporine) [extracellular space] + H+ [extracellular space] => AM1c-glucuronide (cyclosporine) [cytosol] + H+ [cytosol]. Glucuronate transport in via proton symport AM1c-glucuronide (cyclosporine), no gene assigned.
- N-(4-Hydroxyphenyl)Propanamide Glucuronide (AM5 Glucuronide) [extracellular space] + H+ [extracellular space] => N-(4-Hydroxyphenyl)Propanamide Glucuronide (AM5 Glucuronide) [cytosol] + H+ [cytosol]. Glucuronate transport in via proton symport N-(4-Hydroxyphenyl)Propanamide Glucuronide (AM5 Glucuronide), no gene assigned.
- N-(4-Hydroxyphenyl)Propanamide (AM5) [cytosol] => N-(4-Hydroxyphenyl)Propanamide (AM5) [extracellular space]. beta-glucuronidase reaction product export N-(4-Hydroxyphenyl)Propanamide (AM5), no gene assigned.
- Desmethylnoralfentanil Glucuronide (AM6 Glucuronide) [extracellular space] + H+ [extracellular space] => Desmethylnoralfentanil Glucuronide (AM6 Glucuronide) [cytosol] + H+ [cytosol]. Glucuronate transport in via proton symport Desmethylnoralfentanil Glucuronide (AM6 Glucuronide), no gene assigned.
- Desmethylnoralfentanil (AM6) [cytosol] => Desmethylnoralfentanil (AM6) [extracellular space]. beta-glucuronidase reaction product export Desmethylnoralfentanil (AM6), no gene assigned.
- Carboxylamiodarone Glucuronide (M19) [extracellular space] + H+ [extracellular space] => Carboxylamiodarone Glucuronide (M19) [cytosol] + H+ [cytosol]. Glucuronate transport in via proton symport Carboxylamiodarone Glucuronide (M19), no gene assigned.
- Carboxylamiodarone (M12) [cytosol] => Carboxylamiodarone (M12) [extracellular space]. beta-glucuronidase reaction product export Carboxylamiodarone (M12), no gene assigned.
- Amiodarone Glucuronide (M16) [extracellular space] + H+ [extracellular space] => Amiodarone Glucuronide (M16) [cytosol] + H+ [cytosol]. Glucuronate transport in via proton symport Amiodarone Glucuronide (M16), no gene assigned.
- Amiodarone [cytosol] => Amiodarone [extracellular space]. beta-glucuronidase reaction product export Amiodarone, no gene assigned.
- Amantadine M6 Glucuronide [extracellular space] + H+ [extracellular space] => Amantadine M6 Glucuronide [cytosol] + H+ [cytosol]. Glucuronate transport in via proton symport Amantadine M6 Glucuronide, no gene assigned.
- Oxidation Product Of M3 M6 [cytosol] => Oxidation Product Of M3 M6 [extracellular space]. beta-glucuronidase reaction product export Oxidation Product Of M3 M6, no gene assigned.
- 4-Aminobenzoylglycine Glucuronide [extracellular space] + H+ [extracellular space] => 4-Aminobenzoylglycine Glucuronide [cytosol] + H+ [cytosol]. Glucuronate transport in via proton symport 4-Aminobenzoylglycine Glucuronide, no gene assigned.
- 4-Aminobenzoylglycine [cytosol] => 4-Aminobenzoylglycine [extracellular space]. beta-glucuronidase reaction product export 4-Aminobenzoylglycine, no gene assigned.
- Arbutin [extracellular space] + Phosphoenolpyruvate [cytosol] => Arbutin 6-phosphate [cytosol] + Pyruvate [cytosol]. arbutin transport via PEP:Pyr PTS, encoded by (SAG0354_RS112155 or SAG0354_RS120890) and (SAG0354_RS120890 or SAG0354_RS112155) and SAG0354_RS112000 and (SAG0354_RS120890 or SAG0354_RS112155) and unknown gene.
- L-arabinose [extracellular space] + ATP [cytosol] + H2O [cytosol] => ADP [cytosol] + L-arabinose [cytosol] + H+ [cytosol] + phosphate [cytosol]. L-arabinose transport via ABC system (EC 3.6.3.17), encoded by SAG0354_RS118625.
- L-arginine [extracellular space] + ATP [cytosol] + H2O [cytosol] => ADP [cytosol] + L-arginine [cytosol] + H+ [cytosol] + phosphate [cytosol]. L-arginine transport via ABC system (EC 3.6.3.21), encoded by 1154945.3.1483_30.peg.
- L-arginine [extracellular space] + Ornithine [cytosol] <=> L-arginine [cytosol] + Ornithine [extracellular space]. Y+Lat2 Utilized Transport, encoded by 1154945.3.339.peg or 1154945.3.603.peg.
- L-arginine [extracellular space] + H+ [extracellular space] => L-arginine [cytosol] + H+ [cytosol]. L arginine transport in via proton symport, no gene assigned.
- Arsenobetaine [extracellular space] + ATP [cytosol] + H2O [cytosol] => ADP [cytosol] + Arsenobetaine [cytosol] + H+ [cytosol] + phosphate [cytosol]. arsenobetaine transport in via ABC system, encoded by SAG0354_RS118250 and SAG0354_RS118255 and SAG0354_RS118250.
- Arsenobetaine [extracellular space] + H+ [extracellular space] <=> Arsenobetaine [cytosol] + H+ [cytosol]. arsenobetaine transport in via proton symport, encoded by SAG0354_RS116835.
- L-asparagine [extracellular space] + H+ [extracellular space] <=> L-asparagine [cytosol] + H+ [cytosol]. L-asparagine reversible transport via proton symport, no gene assigned.
- L-aspartate [extracellular space] + H+ [extracellular space] <=> L-aspartate [cytosol] + H+ [cytosol]. L-aspartate reversible transport via proton symport, no gene assigned.
- atorvastatin-acid [cytosol] => atorvastatin-acid [extracellular space]. beta-glucuronidase reaction product export atorvastatin-acid, no gene assigned.
- atorvastatin-acyl-glucuronide / G2 [extracellular space] + H+ [extracellular space] => atorvastatin-acyl-glucuronide / G2 [cytosol] + H+ [cytosol]. Glucuronate transport in via proton symport atorvastatin-acyl-glucuronide / G2, no gene assigned.
- atorvastatin-ether-glucuronide -G1 [extracellular space] + H+ [extracellular space] => atorvastatin-ether-glucuronide -G1 [cytosol] + H+ [cytosol]. Glucuronate transport in via proton symport atorvastatin-ether-glucuronide -G1, no gene assigned.
- atorvastatin-lactone-ether-glucuronide / G3 [extracellular space] + H+ [extracellular space] => atorvastatin-lactone-ether-glucuronide / G3 [cytosol] + H+ [cytosol]. Glucuronate transport in via proton symport atorvastatin-lactone-ether-glucuronide / G3, no gene assigned.
- atorvastatin-lactone [cytosol] => atorvastatin-lactone [extracellular space]. beta-glucuronidase reaction product export atorvastatin-lactone, no gene assigned.
- Bis-(P-Hydroxy-Phenyl)-Pyridyl-2-Methane Glucuronide [extracellular space] + H+ [extracellular space] => Bis-(P-Hydroxy-Phenyl)-Pyridyl-2-Methane Glucuronide [cytosol] + H+ [cytosol]. Glucuronate transport in via proton symport Bis-(P-Hydroxy-Phenyl)-Pyridyl-2-Methane Glucuronide, no gene assigned.
- (Bis-(P-Hydroxyphenyl)-Pyridyl-2-Methane [cytosol] => (Bis-(P-Hydroxyphenyl)-Pyridyl-2-Methane [extracellular space]. beta-glucuronidase reaction product export (Bis-(P-Hydroxyphenyl)-Pyridyl-2-Methane, no gene assigned.
- BILR 355 [cytosol] => BILR 355 [extracellular space]. beta-glucuronidase reaction product export BILR 355, no gene assigned.
- BILR M10 [extracellular space] + H+ [extracellular space] => BILR M10 [cytosol] + H+ [cytosol]. Glucuronate transport in via proton symport BILR M10, no gene assigned.
- BILR M12 [extracellular space] + H+ [extracellular space] => BILR M12 [cytosol] + H+ [cytosol]. Glucuronate transport in via proton symport BILR M12, no gene assigned.
- BILR M14 [cytosol] => BILR M14 [extracellular space]. beta-glucuronidase reaction product export BILR M14, no gene assigned.
- BILR M15 [extracellular space] + H+ [extracellular space] => BILR M15 [cytosol] + H+ [cytosol]. Glucuronate transport in via proton symport BILR M15, no gene assigned.
- BILR M16 [extracellular space] + H+ [extracellular space] => BILR M16 [cytosol] + H+ [cytosol]. Glucuronate transport in via proton symport BILR M16, no gene assigned.
- BILR M7 [cytosol] => BILR M7 [extracellular space]. beta-glucuronidase reaction product export BILR M7, no gene assigned.
- Bosentan Glucuronide [extracellular space] + H+ [extracellular space] => Bosentan Glucuronide [cytosol] + H+ [cytosol]. Glucuronate transport in via proton symport Bosentan Glucuronide, no gene assigned.
- Bosentan [cytosol] => Bosentan [extracellular space]. beta-glucuronidase reaction product export Bosentan, no gene assigned.
- Benzoic Acid Glucuronide [extracellular space] + H+ [extracellular space] => Benzoic Acid Glucuronide [cytosol] + H+ [cytosol]. Glucuronate transport in via proton symport Benzoic Acid Glucuronide, no gene assigned.
- benzoate [cytosol] => benzoate [extracellular space]. beta-glucuronidase reaction product export Benzoate, no gene assigned.
- S-carboxy ibuprofen glucuronide [extracellular space] + H+ [extracellular space] => S-carboxy ibuprofen glucuronide [cytosol] + H+ [cytosol]. Glucuronate transport in via proton symport (in),S-carboxy ibuprofen glucuronide, no gene assigned.
- S-carboxy ibuprofen [cytosol] => S-carboxy ibuprofen [extracellular space]. beta-glucuronidase reaction product export,S-carboxy ibuprofen, no gene assigned.
- calcium(2+) [extracellular space] + H+ [cytosol] => calcium(2+) [cytosol] + H+ [extracellular space]. Calcium transport via proton antiport, irreversible, no gene assigned.
- Carbamazepine Glucuronide [extracellular space] + H+ [extracellular space] => Carbamazepine Glucuronide [cytosol] + H+ [cytosol]. Glucuronate transport in via proton symport Carbamazepine Glucuronide, no gene assigned.
- Carbamazepine [cytosol] => Carbamazepine [extracellular space]. beta-glucuronidase reaction product export Carbamazepine, no gene assigned.
- ATP [cytosol] + Cadmium [cytosol] + H2O [cytosol] => ADP [cytosol] + Cadmium [extracellular space] + H+ [cytosol] + phosphate [cytosol]. cadmium transport out via ABC system (EC 3.6.3.3, 3.6.3.46), encoded by SAG0354_RS112690 or SAG0354_RS112715 or SAG0354_RS112725.
- Cadmium [cytosol] + H+ [extracellular space] + potassium [extracellular space] <=> Cadmium [extracellular space] + H+ [cytosol] + potassium [cytosol]. cadmium transport out via antiport, reversible, encoded by SAG0354_RS0111365.
- potassium [extracellular space] <=> potassium [cytosol]. potassium transport via uniport reversible (facilitated diffusion), no gene assigned.
- H+ [extracellular space] + potassium [cytosol] => H+ [cytosol] + potassium [extracellular space]. potassium proton antiporter irreversible, encoded by (SAG0354_RS117985 or SAG0354_RS118170) or (SAG0354_RS117980 or SAG0354_RS118175).
- H+ [extracellular space] + potassium [extracellular space] + Zinc [cytosol] <=> H+ [cytosol] + potassium [cytosol] + Zinc [extracellular space]. Zinc transport out via antiport, encoded by SAG0354_RS0111365.
- ATP [cytosol] + H2O [cytosol] + Zinc [extracellular space] => ADP [cytosol] + H+ [cytosol] + phosphate [cytosol] + Zinc [cytosol]. zinc transport via ABC system (EC 3.6.3.5), encoded by SAG0354_RS119785 and unknown gene and SAG0354_RS119780.
- CD6168 Glucuronide [extracellular space] + H+ [extracellular space] => CD6168 Glucuronide [cytosol] + H+ [cytosol]. Glucuronate transport in via proton symport CD6168 Glucuronide, no gene assigned.
- CD6168 [cytosol] => CD6168 [extracellular space]. beta-glucuronidase reaction product export CD6168, no gene assigned.
- cellobiose [extracellular space] + Phosphoenolpyruvate [cytosol] => 6-Phospho-beta-D-glucosyl-(1,4)-D-glucose [cytosol] + Pyruvate [cytosol]. cellobiose transport via PEPPyr PTS, encoded by (SAG0354_RS120670 and SAG0354_RS120660) or SAG0354_RS120665.
- ATP [cytosol] + L-cysteinylglycine [extracellular space] + H2O [cytosol] => ADP [cytosol] + L-cysteinylglycine [cytosol] + H+ [cytosol] + phosphate [cytosol]. L-cysteinylglycine transport via ABC system, encoded by SAG0354_RS114815 or (SAG0354_RS114805 or SAG0354_RS113965) or (SAG0354_RS113960 or SAG0354_RS114810) or (SAG0354_RS117150 or SAG0354_RS114795).
- Chloramphenicol 3-Glucuronide [extracellular space] + H+ [extracellular space] => Chloramphenicol 3-Glucuronide [cytosol] + H+ [cytosol]. Glucuronate transport in via proton symport Chloramphenicol 3-Glucuronide, no gene assigned.
- ATP [cytosol] + Choline [extracellular space] + H2O [cytosol] => ADP [cytosol] + Choline [cytosol] + H+ [cytosol] + phosphate [cytosol]. choline transport via ABC system, encoded by SAG0354_RS120135 and SAG0354_RS120150 and SAG0354_RS120145 and SAG0354_RS120140.
- ATP [cytosol] + Choline sulfate [extracellular space] + H2O [cytosol] => ADP [cytosol] + Choline sulfate [cytosol] + H+ [cytosol] + phosphate [cytosol]. Choline ABC transport, encoded by SAG0354_RS120135 and SAG0354_RS120150 and SAG0354_RS120145 and SAG0354_RS120140.
- Carboxycelecoxib Glucuronide [extracellular space] + H+ [extracellular space] => Carboxycelecoxib Glucuronide [cytosol] + H+ [cytosol]. Glucuronate transport in via proton symport Carboxycelecoxib Glucuronide, no gene assigned.
- Carboxycelecoxib [cytosol] => Carboxycelecoxib [extracellular space]. beta-glucuronidase reaction product export Carboxycelecoxib, no gene assigned.
- Celecoxib Glucuronide [extracellular space] + H+ [extracellular space] => Celecoxib Glucuronide [cytosol] + H+ [cytosol]. Glucuronate transport in via proton symport Celecoxib Glucuronide, no gene assigned.
- Celecoxib [cytosol] => Celecoxib [extracellular space]. beta-glucuronidase reaction product export Celecoxib, no gene assigned.
- Clopidogrel Carboxylic Acid [cytosol] => Clopidogrel Carboxylic Acid [extracellular space]. beta-glucuronidase reaction product export Clopidogrel Carboxylic Acid, no gene assigned.
- Clopidogrel Acyl-Beta-D-Glucuronide [extracellular space] + H+ [extracellular space] => Clopidogrel Acyl-Beta-D-Glucuronide [cytosol] + H+ [cytosol]. Glucuronate transport in via proton symport Clopidogrel Acyl-Beta-D-Glucuronide, no gene assigned.
- CO2 [extracellular space] <=> CO2 [cytosol]. CO2 Transporter via Diffusion, no gene assigned.
- Co2+ [cytosol] <=> Co2+ [extracellular space]. cobalt transport in/out via permease (no H+), encoded by SAG0354_RS111745 or SAG0354_RS117630 or SAG0354_RS119590.
- ATP [cytosol] + L-Carnitine [extracellular space] + H2O [cytosol] => ADP [cytosol] + L-Carnitine [cytosol] + H+ [cytosol] + phosphate [cytosol]. L-carnitine transport via ABC system, encoded by SAG0354_RS120145 and SAG0354_RS120140 and SAG0354_RS120135 and SAG0354_RS120150.
- cerivastatin-M1 [cytosol] => cerivastatin-M1 [extracellular space]. beta-glucuronidase reaction product export cerivastatin-M1, no gene assigned.
- cerivastatin-M23 [cytosol] => cerivastatin-M23 [extracellular space]. beta-glucuronidase reaction product export cerivastatin-M23, no gene assigned.
- ATP [cytosol] + crotonobetaine [extracellular space] + H2O [cytosol] => ADP [cytosol] + crotonobetaine [cytosol] + H+ [cytosol] + phosphate [cytosol]. Crotono-betaine ABC transport, encoded by SAG0354_RS118255 and SAG0354_RS118250 and SAG0354_RS118250.
- cerivastatin-M1-glucuronide [extracellular space] + H+ [extracellular space] => cerivastatin-M1-glucuronide [cytosol] + H+ [cytosol]. Glucuronate transport in via proton symport cerivastatin-M1-glucuronide, no gene assigned.